Biotin metabolism in Ruminococcaceae bacterium UBA6392
Subsystem of 1952413.0 (lanl/friendlyNets), a genome-scale metabolic model of Ruminococcaceae bacterium UBA6392. It holds 4 reactions and 3 genes.
The model file names no subsystems; reactions are grouped by the subsystem or pathway that their identifiers have in BiGG, VMH, KEGG or MetaCyc, so a group may be only a fragment of its pathway.

1. Biotin:CoA ligase (AMP-forming), EC 6.2.1.11, 6.3.4.10, 6.3.4.11
   BIOT + ATP → PPi + Biotinyl-5-AMP  (cytosol)
   Genes: MCX7657613.1

2. Biotinyl-5'-AMP:apo-[carboxylase] ligase (AMP-forming), EC 6.3.4.10, 6.3.4.11, 6.3.4.15
   Biotinyl-5-AMP + Apo-[carboxylase] ⇌ AMP + H+ + Holo-[carboxylase]  (cytosol)
   Genes: MCX7657613.1

3. S-Adenosyl-L-methionine:8-amino-7-oxononanoate aminotransferase, EC 2.6.1.62
   8-Amino-7-oxononanoate + S-Adenosyl-L-methionine ⇌ 7-8-Diaminononanoate + S-Adenosyl-4-methylthio-2-oxobutanoate  (cytosol)
   Genes: MCX7658264.1

4. 7,8-Diaminononanoate:carbon-dioxide cyclo-ligase, EC 6.3.3.3
   ATP + CO2 + 7-8-Diaminononanoate → Dethiobiotin + ADP + Phosphate + 3 H+  (cytosol)
   Genes: MCX7658263.1

Genes: MCX7657613.1, MCX7658264.1, MCX7658263.1